One subsystem of AGORA2 Escherichia coli KTE237, a genome-scale metabolic model of Escherichia coli KTE237, version 2.01: 23 reactions and 21 genes.

reaction | equation | compartment | EC | gene rule | PMID
S-Adenosyl-L-methionine:zymosterol C-methyltransferase | S-Adenosyl-L-methionine + zymosterol <=> S-Adenosyl-L-homocysteine + Fecosterol + H+ | cytosol | - | WP_000816232.1 or A199_RS08205 | -
S-Adenosyl-L-methionine: Cycloartenol Methyltransferase | S-Adenosyl-L-methionine + Cycloartenol <=> 24-Methylenecycloartanol + S-Adenosyl-L-homocysteine + H+ | cytosol | - | WP_000816232.1 or A199_RS08205 | -
S-Adenosyl-L-methionine:cytochrome-c-L-lysine N6-methyltransferase | Protein N6,N6-dimethyl-L-lysine + S-Adenosyl-L-methionine <=> Protein N6,N6,N6-trimethyl-L-lysine + S-Adenosyl-L-homocysteine | cytosol | - | A199_RS11175 | -
S-Adenosyl-L-methionine:calmodulin-L-lysine N6-methyltransferase | S-Adenosyl-L-methionine + Calmodulin L-lysine <=> S-Adenosyl-L-homocysteine + Calmodulin N6-methyl-L-lysine + H+ | cytosol | - | A199_RS11175 | -
S-adenosyl-L-methionine:16-methoxy-2,3-dihydro-3-hydroxytabersonine N-methyltransferase | 16-Methoxy-2,3-dihydro-3-hydroxytabersonine + S-Adenosyl-L-methionine <=> S-Adenosyl-L-homocysteine + Deacetoxyvindoline + H+ | cytosol | - | A199_RS23050 or WP_001550617.1 | -
S-Adenosyl-L-methionine:5,7,4-trihydroxyflavone 4-O-methyltransferase | S-Adenosyl-L-methionine + Apigenin <=> Acacetin + S-Adenosyl-L-homocysteine + H+ | cytosol | - | WP_000098896.1 or A199_RS14680 | -
hydroxycinnamoyl-CoA:anthocyanidin 3,5-diglucoside 5-O-glucoside-6-O-hydroxycinnamoyltransferase | Caffeoyl-CoA + Pelargonidin 3,5-di-beta-D-glucoside <=> CoA + H+ + Pelargonidin 3-glucoside 5-caffeoylglucoside | cytosol | - | A199_RS02820 | -
hydroxycinnamoyl-CoA:anthocyanidin 3,5-diglucoside 5-O-glucoside-6-O-hydroxycinnamoyltransferase | Caffeoyl-CoA + Delphinidin 3,5-diglucoside <=> CoA + Delphinidin 3-glucoside 5-caffoyl-glucoside + H+ | cytosol | - | A199_RS02820 | -
hydroxycinnamoyl-CoA:anthocyanidin 3,5-diglucoside 5-O-glucoside-6-O-hydroxycinnamoyltransferase | 4-coumaroyl-CoA(4-) + Pelargonidin 3,5-di-beta-D-glucoside <=> Pelargonidin 3-O-beta-D-glucoside 5-O-(6-coumaroyl-beta-D-glucoside) + CoA | cytosol | - | A199_RS02820 | -
hydroxycinnamoyl-CoA:anthocyanidin 3,5-diglucoside 5-O-glucoside-6-O-hydroxycinnamoyltransferase | 4-coumaroyl-CoA(4-) + Delphinidin 3,5-diglucoside <=> Delphinidin 3-O-beta-D-glucoside 5-O-(6-coumaroyl-beta-D-glucoside) + CoA | cytosol | - | A199_RS02820 | -
hydroxycinnamoyl-CoA:anthocyanidin 3,5-diglucoside 5-O-glucoside-6-O-hydroxycinnamoyltransferase | Caffeoyl-CoA + Cyanin <=> Cyanidin 3-glucoside 5-caffeoylglucoside + CoA + H+ | cytosol | - | A199_RS02820 | -
hydroxycinnamoyl-CoA:anthocyanidin 3,5-diglucoside 5-O-glucoside-6-O-hydroxycinnamoyltransferase | 4-coumaroyl-CoA(4-) + Cyanin <=> Cyanidin 3-O-beta-D-glucoside 5-O-(6-coumaroyl-beta-D-glucoside) + CoA | cytosol | - | A199_RS02820 | -
Kievitone-hydrate hydro-lyase | Kievitone hydrate <=> H2O + Kievitone | cytosol | - | A199_RS16635 | -
4-Methylumbelliferyl-acetate acylhydrolase | 4-Methylumbelliferyl acetate + H2O <=> Acetate + H+ + Hymecromone | cytosol | - | WP_000764314.1 or A199_RS21395 | -
Malonyl-CoA:anthranilate N-malonyltransferase | anthranilate + Malonyl-CoA <=> CoA + N-Malonylanthranilate | cytosol | - | WP_001186656.1 or A199_RS22905 | -
(R)-mandelate:NAD+ 2-oxidoreductase | NAD+ + (R)-Mandelate <=> Benzoylformate + H+ + NADH | cytosol | - | WP_000799961.1 or WP_001289165.1 or A199_RS04790 | -
(R)-(+)-Citronellal:NAD+ Oxidoreductase | H2O + NAD+ + (R)-(+)-Citronellal <=> Citronellate + 2 H+ + NADH | cytosol | - | WP_000799961.1 or WP_001289165.1 or A199_RS04790 | -
(S)-(-)-Citronellal:NAD+ Oxidoreductase | H2O + NAD+ + (S)-3,7-Dimethyloct-6-enal <=> Citronellate + 2 H+ + NADH | cytosol | - | WP_001289165.1 or WP_000799961.1 or A199_RS04790 | -
UDPglucose:trans-cinnamate beta-D-glucosyltransferase | trans-Cinnamate + UDPglucose <=> trans-Cinnamoyl beta-D-glucoside + UDP | cytosol | - | WP_001064042.1 | -
thiomorpholine-3-carboxylate:NADP+ 5,6-oxidoreductase | NADP+ + Thiomorpholine 3-carboxylate <=> 3,4-Dehydrothiomorpholine-3-carboxylate + H+ + NADPH | cytosol | - | A199_RS18560 or WP_001028095.1 | -
thiomorpholine-3-carboxylate:NAD+ 5,6-oxidoreductase | NAD+ + Thiomorpholine 3-carboxylate <=> 3,4-Dehydrothiomorpholine-3-carboxylate + H+ + NADH | cytosol | - | WP_001028095.1 or A199_RS18560 | -
violaxanthin-neoxanthin isomerase (epoxide-opening) | Violaxanthin <=> Neoxanthin | cytosol | - | A199_RS23735 or A199_RS20185 | -
violaxanthin-neoxanthin isomerase (epoxide-opening) | 9-cis-Neoxanthin <=> 9-cis-Violaxanthin | cytosol | - | A199_RS20185 or A199_RS23735 | -

Subsystem: Flavonoid, isoflavonoid, and polyphenol metabolism